Fischerella-sp-NIES-3754 (paromita98/RECONSTRUCTION-OF-GENOME-SCALE-METABOLIC-MODEL): L-arginine degradation VI (arginase 2 pathway)
Organism: an organism or community that the file does not name
9 reactions.

- H2O + L-Arginine → Urea + Ornithine in the cytosol. L-Arginine amidinohydrolase (EC 3.5.3.1), no gene assigned. KEGG R00551; MetaNetX MNXR95945.
- 2-Oxoglutarate + Ornithine ⇌ L-Glutamate + L-Glutamate5-semialdehyde in the cytosol. L-Ornithine:2-oxo-acid aminotransferase (EC 2.6.1.13), no gene assigned. KEGG R00667; MetaNetX MNXR102220.
- L-Glutamate5-semialdehyde → H2O + H+ + 1-Pyrroline-5-carboxylate in the cytosol. L-glutamate 5-semialdehyde dehydratase (spontaneous), no gene assigned. KEGG R03314; MetaNetX MNXR99897.
- 2 H+ + NADH + 1-Pyrroline-5-carboxylate → NAD + L-Proline in the cytosol. L-Proline:NAD+ 5-oxidoreductase (EC 1.5.1.2), no gene assigned. KEGG R01248; MetaNetX MNXR102303.
- L-Proline + Ubiquinone-8 → H+ + 1-Pyrroline-5-carboxylate + Ubiquinol-8 in the cytosol. proline oxidase (EC 1.5.1.2), no gene assigned.
- 2 H+ + NADPH + 1-Pyrroline-5-carboxylate → NADP + L-Proline in the cytosol. L-Proline:NADP+ 5-oxidoreductase (EC 1.5.1.2), no gene assigned. KEGG R01251; MetaNetX MNXR102302.
- 2-Oxoglutarate + Ornithine → H2O + H+ + L-Glutamate + 3,4-Dihydro-2H-Pyrrole-2-carboxylate in the cytosol. L-ornithine:2-oxoglutarate aminotransferase (EC 2.6.1.13), no gene assigned. KEGG R00668; MetaNetX MNXR106635.
- NAD + trans-4-Hydroxy-L-proline → 2 H+ + NADH + 3-Hydroxy-L-1-pyrroline-5-carboxylate in the cytosol. trans-4-Hydroxy-L-proline:NAD+ 5-oxidoreductase (EC 1.5.1.2), no gene assigned. KEGG R03291; MetaNetX MNXR100698.
- NADP + trans-4-Hydroxy-L-proline → 2 H+ + NADPH + 3-Hydroxy-L-1-pyrroline-5-carboxylate in the cytosol. trans-4-Hydroxy-L-proline:NADP+ 5-oxidoreductase (EC 1.5.1.2), no gene assigned. KEGG R03293; MetaNetX MNXR100699.